L-lysine biosynthesis II in an organism or community that the file does not name
Subsystem of GCA_025147485.1 (dienerlab/2026_strain_course), a genome-scale metabolic model of an organism or community that the file does not name. It holds 7 reactions and 7 genes.

1. ATP:L-aspartate 4-phosphotransferase (rxn00337_c0), EC 2.7.2.4
   ATP + L-Aspartate <=> ADP + 4-Phospho-L-aspartate  (cytosol)
   Genes: CP102263_1_1386 or CP102263_1_3345 or CP102263_1_398

2. L-Aspartate-4-semialdehyde:NADP+ oxidoreductase (phosphorylating) (rxn01643_c0), EC 1.2.1.11
   Phosphate + NADP + L-Aspartate4-semialdehyde <=> H+ + NADPH + 4-Phospho-L-aspartate  (cytosol)
   Genes: CP102263_1_515

3. L-Aspartate-4-semialdehyde hydro-lyase (adding pyruvate and cyclizing) (rxn01644_c0), EC 4.3.3.7
   Pyruvate + L-Aspartate4-semialdehyde => H+ + H2O + (2S,4S)-4-Hydroxy-2,3,4,5-tetrahydrodipicolinate  (cytosol)
   Genes: CP102263_1_3021

4. 2,3,4,5-Tetrahydrodipicolinate:NAD+ oxidoreductase (rxn02928_c0), EC 1.17.1.8
   H+ + NADH + (2S,4S)-4-Hydroxy-2,3,4,5-tetrahydrodipicolinate => H2O + NAD + tetrahydrodipicolinate  (cytosol)

5. 2,3,4,5-Tetrahydrodipicolinate:NADP+ oxidoreductase (rxn02929_c0), EC 1.17.1.8
   H+ + NADPH + (2S,4S)-4-Hydroxy-2,3,4,5-tetrahydrodipicolinate => H2O + NADP + tetrahydrodipicolinate  (cytosol)

6. LL-2,6-Diaminoheptanedioate 2-epimerase (rxn01974_c0), EC 5.1.1.7
   LL-2,6-Diaminopimelate <=> meso-2,6-Diaminopimelate  (cytosol)
   Genes: CP102263_1_3127

7. meso-2,6-diaminoheptanedioate carboxy-lyase (L-lysine-forming) (rxn00313_c0), EC 4.1.1.20
   H+ + meso-2,6-Diaminopimelate => CO2 + L-Lysine  (cytosol)
   Genes: CP102263_1_3344

Genes: CP102263_1_3344, CP102263_1_1386, CP102263_1_3345, CP102263_1_398, CP102263_1_515, CP102263_1_3021, CP102263_1_3127